SRR22360822_bin.23 (ParkinsonLab/Chicken_microbiome): L-tyrosine degradation V (Stickland reaction)
Organism: an organism or community that the file does not name
9 reactions and 2 genes.

- 2-Oxoglutarate + L-Tryptophan <-> L-Glutamate + Indolepyruvate in the cytosol. L-Tryptophan:2-oxoglutarate aminotransferase (EC 2.6.1.1, 2.6.1.57, 2.6.1.27), encoded by k141_61894_5162_6283. KEGG R00684; MetaNetX MNXR104947.
- 2-Oxoglutarate + 5-Hydroxy-L-tryptophan <-> L-Glutamate + 5-Hydroxyindolepyruvate in the cytosol. 5-Hydroxy-L-tryptophan:2-oxoglutarate aminotransferase (EC 2.6.1.1, 2.6.1.57, 2.6.1.27), encoded by k141_61894_5162_6283. MetaNetX MNXR107675.
- NAD + Indolelactate <-> H+ + Indolepyruvate + NADH in the cytosol. Indolelactate:NAD+ oxidoreductase (EC 1.1.1.110, 1.1.1.222), encoded by k141_51524_17061_18038. KEGG R01971; MetaNetX MNXR107253.
- NAD + PLCT <-> H+ + Phenylpyruvate + NADH in the cytosol. Phenyllactate:NAD+ oxidoreductase (EC 1.1.1.110, 1.1.1.222), encoded by k141_51524_17061_18038. MetaNetX MNXR106955.
- NADP + PLCT <-> H+ + NADPH + Phenylpyruvate in the cytosol. Phenyllactate:NADP+ oxidoreductase (EC 1.1.1.110, 1.1.1.222), encoded by k141_51524_17061_18038. MetaNetX MNXR106956.
- NAD + HPL <-> H+ + NADH + p-hydroxyphenylpyruvate in the cytosol. 4-hydroxyphenyllactate:NAD+ oxidoreductase (EC 1.1.1.110, 1.1.1.222), encoded by k141_51524_17061_18038. KEGG R03336; MetaNetX MNXR94842.
- NAD + (R)-3-(4-Hydroxyphenyl)lactate <-> H+ + NADH + p-hydroxyphenylpyruvate in the cytosol. (R)-3-(4-hydroxyphenyl)lactate:NAD+ 2-oxidoreductase (EC 1.1.1.110, 1.1.1.222), encoded by k141_51524_17061_18038. KEGG R03337; MetaNetX MNXR108103.
- NADP + HPL <-> H+ + NADPH + p-hydroxyphenylpyruvate in the cytosol. 4-Hydroxyphenyllactate:NADP+ oxidoreductase (EC 1.1.1.110, 1.1.1.222), encoded by k141_51524_17061_18038. KEGG R03338; MetaNetX MNXR108104.
- NADP + (R)-3-(4-Hydroxyphenyl)lactate <-> H+ + NADPH + p-hydroxyphenylpyruvate in the cytosol. (R)-3-(4-hydroxyphenyl)lactate:NADP+ 2-oxidoreductase (EC 1.1.1.110, 1.1.1.222), encoded by k141_51524_17061_18038. KEGG R03339; MetaNetX MNXR108105.